Reactions with no subsystem in Lactobacillus mucosae LM1
Subsystem of EMBL GEMs Lactobacillus mucosae LM1, a genome-scale metabolic model of Lactobacillus mucosae LM1. It holds 12 reactions and 7 genes.

1. IMP cyclohydrolase (ICH), EC 3.5.4.10
   5-Formamido-1-(5-phospho-D-ribosyl)imidazole-4-carboxamide => H2O + IMP  (cytosol)
   Genes: WP_006499349.1

2. 3-ketoacyl-CoA thiolase (KAT7), EC 2.3.1.9
   3-Oxohexadecanoyl-CoA + CoA => Acetyl-CoA + Tetradecanoyl-CoA (n-C14:0CoA)  (cytosol)

3. Hydroxymethylglutaryl CoA synthase (ir) (HMGCOASi), EC 2.3.3.10
   Acetoacetyl-CoA + Acetyl-CoA + H2O => CoA + H+ + Hydroxymethylglutaryl CoA  (cytosol)
   Genes: WP_006499148.1

4. Hydroxymethylglutaryl CoA reductase (ir) (HMGCOARi), EC 1.1.1.34
   2 H+ + 2 NADPH + Hydroxymethylglutaryl CoA => CoA + 2 NADP+ + R Mevalonate  (cytosol)
   Genes: WP_006499374.1

5. Nicotinate phosphoribosyltransferase (NCTPPRT)
   Nicotinate D-ribonucleotide + Diphosphate <=> H+ + Nicotinate + 5-Phospho-alpha-D-ribose 1-diphosphate  (cytosol)
   Genes: WP_006500513.1

6. Phosphoglycerate mutase (PGM_1), EC 5.4.2.12
   3-Phospho-D-glycerate <=> D-Glycerate 2-phosphate  (cytosol)
   Genes: WP_039946002.1

7. SCYSSL (SCYSSL_1)
   2 Reduced glutathione + S-Sulfo-L-cysteine <=> L-Cysteine + Oxidized glutathione + H+ + Sulfite  (cytosol)

8. O succinylhomoserine lyase  L cysteine (SHSL1_1)
   L-Cysteine + O-Succinyl-L-homoserine => H+ + Succinate + L Cystathionine  (cytosol)
   Genes: WP_006500126.1

9. Cystathionine g lyase (CYSTGL_1)
   H2O + L Cystathionine => 2-Oxobutanoate + L-Cysteine + Ammonium  (cytosol)
   Genes: WP_006500127.1

10. Biomass reaction (Growth)
   0.000215957 10-Formyltetrahydrofolate + 0.497466 L-Alanine + 0.000215957 S-Adenosyl-L-methionine + 0.286451 L-Arginine + 0.233442 L-Asparagine + 0.233442 L-Aspartate + 52.4155 ATP + 0.00504062 Calcium + 0.00504062 Chloride + 0.000557809 CoA + 9.68419e-05 Co2+ + 0.129292 CTP + 0.000686609 Cu2+ + 0.0886878 L-Cysteine + 0.0253397 DATP + 0.0261638 DCTP + 0.0261638 DGTP + 0.0253397 DTTP + 0.000215957 FAD + 0.00650293 Fe2+ + 0.00756142 Fe3+ + 0.254849 L-Glutamine + 0.254849 L-Glutamate + 0.59329 Glycine + 0.208303 GTP + 47.0666 H2O + 0.0917461 L-Histidine + 0.281354 L-Isoleucine + 0.189029 Potassium + 0.436303 L-Leucine + 0.332324 L-Lysine + 0.148832 L-Methionine + 0.00840103 Magnesium + 0.000215957 5,10-Methylenetetrahydrofolate + 0.000669178 Mn2+ + 9.68419e-05 Menaquinol 8 + 0.00177318 NAD+ + 0.000432883 NADP+ + 0.179414 L-Phenylalanine + 0.214074 L-Proline + 0.000215957 Pyridoxal 5'-phosphate + 0.000215957 Riboflavin + 0.208977 L-Serine + 0.004201 Sulfate + 0.000215957 5,6,7,8-Tetrahydrofolate + 0.000215957 Thiamine diphosphate + 0.245675 L-Threonine + 0.0550478 L-Tryptophan + 0.133541 L-Tyrosine + 0.0968419 Undecaprenyl-diphospho-N-acetylmuramoyl-(N-acetylglucosamine)-L-ala-D-glu-meso-2,6-diaminopimeloyl-D-ala-D-ala + 0.139553 UTP + 0.409798 L-Valine + 0.000330231 Zinc => 52.2462 ADP + 52.2462 H+ + 52.242 Phosphate + 0.749462 Diphosphate  (cytosol)

11. Cystathionine b lyase (CYSTL_1)
   H2O + L Cystathionine => L-Homocysteine + Ammonium + Pyruvate  (cytosol)
   Genes: WP_006500127.1

12. Cystathionine b synthase (CYSTS_2)
   L-Homocysteine + L-Serine => H2O + L Cystathionine  (cytosol)

Genes: WP_006500127.1, WP_006499374.1, WP_006499148.1, WP_006499349.1, WP_006500513.1, WP_039946002.1, WP_006500126.1